One subsystem of SRR9206008.asm1 (Gibbons-Lab/2021_microbiome_course_data), a genome-scale metabolic model of an organism or community that the file does not name: 5 reactions and 10 genes.
The model file names no subsystems; reactions are grouped by the subsystem or pathway that their identifiers have in BiGG, VMH, KEGG or MetaCyc, so a group may be only a fragment of its pathway.

1. FRD5, EC 1.3.99.1
   Fumarate + Menaquinol 6 => Menaquinone 6 + Succinate  (cytosol)

2. 2-oxoglutarate synthase (rev), EC 1.2.7.3
   2-Oxoglutarate + Coenzyme A + Oxidized ferredoxin => H+ + CO2 + Reduced ferredoxin + Succinyl-CoA  (cytosol)
   Genes: k141_17_72 and k141_17_73

3. Pyruvate carboxylase, EC 6.4.1.1
   ATP + Bicarbonate + Pyruvate => ADP + H+ + Oxaloacetate + Phosphate  (cytosol)
   Genes: k141_49_369 or k141_53_89 or k141_68_61 or (k141_49_369 and k141_53_88) or (k141_53_89 and k141_68_60)

4. Pyruvate dehydrogenase (dihydrolipoamide dehydrogenase) reversible, EC 1.8.1.4
   Dihydrolipoamide + Nicotinamide adenine dinucleotide => H+ + Lipoamide + Nicotinamide adenine dinucleotide - reduced  (cytosol)
   Genes: k141_1_50 or k141_29_21 or k141_68_66

5. Oxoglutarate dehydrogenase (lipoamide), EC 1.2.4.2
   2-Oxoglutarate + H+ + Lipoamide <=> CO2 + S Succinyldihydrolipoamide  (cytosol)

Subsystem: TCA cycle